One subsystem of EMBL GEMs Vibrio alginolyticus RM 24 2, a genome-scale metabolic model of Vibrio alginolyticus RM 24 2: 4 reactions and 1 gene.
The model file names no subsystems; reactions are grouped by the subsystem or pathway that their identifiers have in BiGG, VMH, KEGG or MetaCyc, so a group may be only a fragment of its pathway.

1. L methionine R oxide reductase  trdrd
   Reduced thioredoxin + L methionine R oxide -> H2O + L-Methionine + Oxidized thioredoxin  (cytosol)
   Genes: WP_053312038.1

2. L methionine R oxide  H2O2
   Hydrogen peroxide + L-Methionine -> H2O + L methionine R oxide  (cytosol)
   Genes: WP_053312038.1

3. L methionine S oxide reductase  H2O2
   Hydrogen peroxide + L-Methionine -> H2O + L Methionine S oxide  (cytosol)
   Genes: WP_053312038.1

4. L methionine S oxide reductase  trdrd, EC 1.8.4.13, 1.8.4.14
   Reduced thioredoxin + L Methionine S oxide -> H2O + L-Methionine + Oxidized thioredoxin  (cytosol)
   Genes: WP_053312038.1

Subsystem: Amino acids and related molecules